Transport, Outer Membrane Porin in an organism or community that the file does not name (part 2 of 2)
Subsystem of SRR9220558.asm1 (Gibbons-Lab/2021_microbiome_course_data), a genome-scale metabolic model of an organism or community that the file does not name. It holds 283 reactions and 12 genes.
The model file names no subsystems; reactions are grouped by the subsystem or pathway that their identifiers have in BiGG, VMH, KEGG or MetaCyc, so a group may be only a fragment of its pathway.

reaction | equation | compartment | EC | gene rule | PMID
GLYALDtex: Glyceraldehyde transport via diffusion (extracellular to periplasm) | D-Glyceraldehyde [extracellular space] ⇌ D-Glyceraldehyde [periplasm] | several | - | k141_24_62 or k141_269_349 or k141_272_131 or k141_282_58 or k141_95_36 | -
GLYBtex: Glycine betaine transport via diffusion (extracellular to periplasm) | Glycine betaine [extracellular space] ⇌ Glycine betaine [periplasm] | several | - | k141_24_62 or k141_269_349 or k141_272_131 or k141_282_58 or k141_95_36 | -
GLYC2Ptex: Glycerol-2-phosphate transport via diffusion (extracellular to periplasm) | Glycerol 2-phosphate [extracellular space] ⇌ Glycerol 2-phosphate [periplasm] | several | - | k141_24_62 or k141_269_349 or k141_272_131 or k141_282_58 or k141_95_36 | -
GLYC3Ptex: Glycerol-3-phosphate transport via diffusion (extracellular to periplasm) | Glycerol 3-phosphate [extracellular space] ⇌ Glycerol 3-phosphate [periplasm] | several | - | k141_24_62 or k141_269_349 or k141_272_131 or k141_282_58 or k141_95_36 | -
GLYCAtex: D-glycerate transport via diffusion (extracellular to periplasm) | (R)-Glycerate [extracellular space] ⇌ (R)-Glycerate [periplasm] | several | - | k141_24_62 or k141_269_349 or k141_272_131 or k141_282_58 or k141_95_36 | -
GLYCLTtex: Glycolate transport via diffusion (extracellular to periplasm) | Glycolate [extracellular space] ⇌ Glycolate [periplasm] | several | - | k141_24_62 or k141_269_349 or k141_272_131 or k141_282_58 or k141_95_36 | -
GLYCtex: Glycerol transport via diffusion (extracellular to periplasm) | Glycerol [extracellular space] ⇌ Glycerol [periplasm] | several | - | k141_24_62 or k141_269_349 or k141_272_131 or k141_282_58 or k141_95_36 | -
GLYtex: Glycine transport via diffusion (extracellular to periplasm) | Glycine [extracellular space] ⇌ Glycine [periplasm] | several | - | k141_24_62 or k141_269_349 or k141_272_131 or k141_282_58 or k141_95_36 | -
GMPtex: GMP transport via diffusion (extracellular to periplasm) | GMP [extracellular space] ⇌ GMP [periplasm] | several | - | k141_24_62 or k141_269_349 or k141_272_131 or k141_282_58 or k141_95_36 | -
GSNtex: Guanosine transport via diffusion (extracellular to periplasm) | Guanosine [extracellular space] ⇌ Guanosine [periplasm] | several | - | k141_24_62 or k141_269_349 or k141_272_131 or k141_282_58 or k141_95_36 | -
GTHRDtex: Glutathione transport via diffusion (extracellular to periplasm) | Reduced glutathione [extracellular space] ⇌ Reduced glutathione [periplasm] | several | - | k141_24_62 or k141_269_349 or k141_272_131 or k141_282_58 or k141_95_36 | -
GTPtex: GTP transport via diffusion (extracellular to periplasm) | GTP [extracellular space] ⇌ GTP [periplasm] | several | - | k141_24_62 or k141_269_349 or k141_272_131 or k141_282_58 or k141_95_36 | -
H2O2tex: Hydrogen peroxide transport via diffusion (external) | Hydrogen peroxide [extracellular space] ⇌ Hydrogen peroxide [periplasm] | several | - | k141_24_62 or k141_269_349 or k141_272_131 or k141_282_58 or k141_95_36 (can also be spontaneous) | -
H2Otex: H2O transport via diffusion (extracellular to periplasm) | H2O [extracellular space] ⇌ H2O [periplasm] | several | - | k141_212_4 or k141_216_110 or k141_24_62 or k141_269_349 or k141_272_131 or k141_282_58 or k141_95_36 (can also be spontaneous) | -
H2Stex: H2s transport via diffusion (extracellular to periplasm) | Hydrogen sulfide [extracellular space] ⇌ Hydrogen sulfide [periplasm] | several | - | k141_24_62 or k141_269_349 or k141_272_131 or k141_282_58 or k141_95_36 | -
H2tex: Hydrogen transport via diffusion (extracellular to periplasm) | Hydrogen [extracellular space] ⇌ Hydrogen [periplasm] | several | - | k141_24_62 or k141_269_349 or k141_272_131 or k141_282_58 or k141_95_36 or (k141_189_192 and k141_216_95) | -
HCINNMtex: 3-hydroxycinnamic acid transport via diffusion (extracellular to periplasm) | 3-hydroxycinnamic acid [extracellular space] ⇌ 3-hydroxycinnamic acid [periplasm] | several | - | k141_24_62 or k141_269_349 or k141_272_131 or k141_282_58 or k141_95_36 | -
HG2tex: Mercury (Hg+2) transport via diffusion (extracellular to periplasm) | Mercury charged 2 [extracellular space] ⇌ Mercury charged 2 [periplasm] | several | - | k141_24_62 or k141_269_349 or k141_272_131 or k141_282_58 or k141_95_36 | -
HIStex: L-histidine transport via diffusion (extracellular to periplasm) | L-Histidine [extracellular space] ⇌ L-Histidine [periplasm] | several | - | k141_24_62 or k141_269_349 or k141_272_131 or k141_282_58 or k141_95_36 | -
HOMtex: L-homoserine transport via diffusion (extracellular to periplasm) | L-Homoserine [extracellular space] ⇌ L-Homoserine [periplasm] | several | - | k141_24_62 or k141_269_349 or k141_272_131 or k141_282_58 or k141_95_36 | -
HPPPNtex: 3-(3-hydroxyphenyl)propionate transport via diffusion (extracellular to periplasm) | 3-(3-hydroxy-phenyl)propionate [extracellular space] ⇌ 3-(3-hydroxy-phenyl)propionate [periplasm] | several | - | k141_24_62 or k141_269_349 or k141_272_131 or k141_282_58 or k141_95_36 | -
HXAtex: Hexanoate transport via diffusion (extracellular to periplasm) | Hexanoate (n-C6:0) [extracellular space] ⇌ Hexanoate (n-C6:0) [periplasm] | several | - | k141_24_62 or k141_269_349 or k141_272_131 or k141_282_58 or k141_95_36 | -
HYXNtex: Hypoxanthine transport via diffusion (extracellular to periplasm) | Hypoxanthine [extracellular space] ⇌ Hypoxanthine [periplasm] | several | - | k141_24_62 or k141_269_349 or k141_272_131 or k141_282_58 or k141_95_36 | -
Htex: Proton transport via diffusion (extracellular to periplasm) | H+ [extracellular space] ⇌ H+ [periplasm] | several | - | k141_24_62 or k141_269_349 or k141_272_131 or k141_282_58 or k141_95_36 | -
ICITtex: Citrate transport via diffusion extracellular to periplasm | Isocitrate [extracellular space] ⇌ Isocitrate [periplasm] | several | - | k141_24_62 or k141_272_131 or k141_282_58 or k141_95_36 | -
IDONtex: L-idonate transport via diffusion (extracellular to periplasm) | L-Idonate [extracellular space] ⇌ L-Idonate [periplasm] | several | - | k141_24_62 or k141_269_349 or k141_272_131 or k141_282_58 or k141_95_36 | -
ILEtex: L-isoleucine transport via diffusion (extracellular to periplasm) | L-Isoleucine [extracellular space] ⇌ L-Isoleucine [periplasm] | several | - | k141_24_62 or k141_269_349 or k141_272_131 or k141_282_58 or k141_95_36 | -
IMPtex: IMP transport via diffusion (extracellular to periplasm) | IMP [extracellular space] ⇌ IMP [periplasm] | several | - | k141_24_62 or k141_269_349 or k141_272_131 or k141_282_58 or k141_95_36 | -
INDOLEtex: Indole transport via diffusion (extracellular to periplasm) | Indole [extracellular space] ⇌ Indole [periplasm] | several | - | k141_24_62 or k141_269_349 or k141_272_131 or k141_282_58 or k141_95_36 | -
INSTtex: Inositol transport via diffusion (extracellular to periplasm) | Myo-Inositol [extracellular space] ⇌ Myo-Inositol [periplasm] | several | - | k141_24_62 or k141_269_349 or k141_272_131 or k141_282_58 or k141_95_36 | -
ISETACtex: Isethionate transport via diffusion (extracellular to periplasm) | Isethionic acid [extracellular space] ⇌ Isethionic acid [periplasm] | several | - | k141_24_62 or k141_269_349 or k141_272_131 or k141_282_58 or k141_95_36 | -
Ktex: Potassium transport via diffusion (extracellular to periplasm) | Potassium [extracellular space] ⇌ Potassium [periplasm] | several | - | k141_24_62 or k141_269_349 or k141_272_131 or k141_282_58 or k141_95_36 | -
LALADGLUtex: L-alanyl-D-glutamate transport via diffusion (extracellular to periplasm) | L-alanine-D-glutamate [extracellular space] ⇌ L-alanine-D-glutamate [periplasm] | several | - | k141_24_62 or k141_272_131 or k141_282_58 or k141_95_36 | -
LALALGLUtex: L-alanyl-L-glutamate transport via diffusion (extracellular to periplasm) | L-alanine-L-glutamate [extracellular space] ⇌ L-alanine-L-glutamate [periplasm] | several | - | k141_24_62 or k141_272_131 or k141_282_58 or k141_95_36 | -
LCTStex: Lactose transport via diffusion (extracellular to periplasm) | Lactose [extracellular space] ⇌ Lactose [periplasm] | several | - | k141_24_62 or k141_269_349 or k141_272_131 or k141_282_58 or k141_95_36 | -
LEUtex: L-leucine transport via diffusion (extracellular to periplasm) | L-Leucine [extracellular space] ⇌ L-Leucine [periplasm] | several | - | k141_24_62 or k141_269_349 or k141_272_131 or k141_282_58 or k141_95_36 | -
LIPOtex: Lipoate transport via diffusion (extracellular to periplasm) | Lipoate [extracellular space] ⇌ Lipoate [periplasm] | several | - | k141_24_62 or k141_272_131 or k141_282_58 or k141_95_36 | -
LYStex: L-lysine transport via diffusion (extracellular to periplasm) | L-Lysine [extracellular space] ⇌ L-Lysine [periplasm] | several | - | k141_24_62 or k141_269_349 or k141_272_131 or k141_282_58 or k141_95_36 | -
LYXtex: L-Lyxose transport via diffusion (extracellular to periplasm) | L-Lyxose [extracellular space] ⇌ L-Lyxose [periplasm] | several | - | k141_24_62 or k141_269_349 or k141_272_131 or k141_282_58 or k141_95_36 | -
L_LACtex: L-lactate transport via diffusion (extracellular to periplasm) | L-Lactate [extracellular space] ⇌ L-Lactate [periplasm] | several | - | k141_24_62 or k141_269_349 or k141_272_131 or k141_282_58 or k141_95_36 | -
MALDtex: D-Malate transport via diffusion (extracellular to periplasm) | D-Malate [extracellular space] ⇌ D-Malate [periplasm] | several | - | k141_24_62 or k141_269_349 or k141_272_131 or k141_282_58 or k141_95_36 | -
MALtex: Malate transport via diffusion (extracellular to periplasm) | L-Malate [extracellular space] ⇌ L-Malate [periplasm] | several | - | k141_24_62 or k141_269_349 or k141_272_131 or k141_282_58 or k141_95_36 | -
MAN6Ptex: Mannose 6-phosphate transport via diffusion (extracellular to periplasm) | D-Mannose 6-phosphate [extracellular space] ⇌ D-Mannose 6-phosphate [periplasm] | several | - | k141_24_62 or k141_269_349 or k141_272_131 or k141_282_58 or k141_95_36 | -
MANGLYCtex: 2-O-alpha-mannosyl-D-glycerate transport via diffusion (extracellular to periplasm) | 2(alpha-D-Mannosyl)-D-glycerate [extracellular space] ⇌ 2(alpha-D-Mannosyl)-D-glycerate [periplasm] | several | - | k141_24_62 or k141_269_349 or k141_272_131 or k141_282_58 or k141_95_36 | -
MANtex: D-mannose transport via diffusion (extracellular to periplasm) | D-Mannose [extracellular space] ⇌ D-Mannose [periplasm] | several | - | k141_24_62 or k141_269_349 or k141_272_131 or k141_282_58 or k141_95_36 | -
MELIBtex: Melibiose transport via diffusion (extracellular to periplasm) | Melibiose [extracellular space] ⇌ Melibiose [periplasm] | several | - | k141_24_62 or k141_269_349 or k141_272_131 or k141_282_58 or k141_95_36 | -
MEOHtex: Methanol transport via diffusion (extracellular to periplasm) | Methanol [extracellular space] ⇌ Methanol [periplasm] | several | - | k141_24_62 or k141_272_131 or k141_282_58 or k141_95_36 (can also be spontaneous) | -
METDtex: D-methionine transport via diffusion (extracellular to periplasm) | D-Methionine [extracellular space] ⇌ D-Methionine [periplasm] | several | - | k141_24_62 or k141_269_349 or k141_272_131 or k141_282_58 or k141_95_36 | -
METSOX1tex: L-methionine S-oxide diffusion (extracellular) | L-Methionine Sulfoxide [extracellular space] ⇌ L-Methionine Sulfoxide [periplasm] | several | - | k141_24_62 or k141_269_349 or k141_272_131 or k141_282_58 or k141_95_36 | -
METSOX2tex: L-methionine R-oxide diffusion (extracellular) | L-methionine-R-sulfoxide [extracellular space] ⇌ L-methionine-R-sulfoxide [periplasm] | several | - | k141_24_62 or k141_269_349 or k141_272_131 or k141_282_58 or k141_95_36 | -
METtex: L-methionine transport via diffusion (extracellular to periplasm) | L-Methionine [extracellular space] ⇌ L-Methionine [periplasm] | several | - | k141_24_62 or k141_269_349 or k141_272_131 or k141_282_58 or k141_95_36 | -
MG2tex: Magnesium (Mg+2) transport via diffusion (extracellular to periplasm) | Magnesium [extracellular space] ⇌ Magnesium [periplasm] | several | - | k141_24_62 or k141_269_349 or k141_272_131 or k141_282_58 or k141_95_36 | -
MMETtex: S-methyl-L-methionine transport via diffusion (extracellular to periplasm) | S-Methyl-L-methionine [extracellular space] ⇌ S-Methyl-L-methionine [periplasm] | several | - | k141_24_62 or k141_269_349 or k141_272_131 or k141_282_58 or k141_95_36 | -
MNLtex: Mannitol transport via diffusion (extracellular to periplasm) | D-Mannitol [extracellular space] ⇌ D-Mannitol [periplasm] | several | - | k141_24_62 or k141_269_349 or k141_272_131 or k141_282_58 or k141_95_36 | -
MNtex: Manganese (Mn+2) transport via diffusion (extracellular to periplasm) | Manganese [extracellular space] ⇌ Manganese [periplasm] | several | - | k141_24_62 or k141_269_349 or k141_272_131 or k141_282_58 or k141_95_36 | -
MOBDtex: Molybdate transport via diffusion (extracellular to periplasm) | Molybdate [extracellular space] ⇌ Molybdate [periplasm] | several | - | k141_24_62 or k141_269_349 or k141_272_131 or k141_282_58 or k141_95_36 | -
MSO3tex: Methanesulfonate transport via diffusion (extracellular to periplasm) | Methanesulfonate [extracellular space] ⇌ Methanesulfonate [periplasm] | several | - | k141_24_62 or k141_269_349 or k141_272_131 or k141_282_58 or k141_95_36 | -
N2Otex: Nitrious oxide transport via diffusion (extracellular to periplasm) | Nitrous oxide [extracellular space] ⇌ Nitrous oxide [periplasm] | several | - | k141_24_62 or k141_269_349 or k141_272_131 or k141_282_58 or k141_95_36 | -
NACtex: Nicotinic acid transport via diffusion (extracellular to periplasm) | Nicotinate [extracellular space] ⇌ Nicotinate [periplasm] | several | - | k141_24_62 or k141_269_349 or k141_272_131 or k141_282_58 or k141_95_36 | -
NAtex: Sodium transport via diffusion (extracellular to periplasm) | Sodium [extracellular space] ⇌ Sodium [periplasm] | several | - | k141_24_62 or k141_269_349 or k141_272_131 or k141_282_58 or k141_95_36 | -
NH4tex: Ammonia transport via diffusion (extracellular to periplasm) | Ammonium [extracellular space] ⇌ Ammonium [periplasm] | several | - | k141_24_62 or k141_269_349 or k141_272_131 or k141_282_58 or k141_95_36 (can also be spontaneous) | -
NI2tex: Nickel transport via diffusion (extracellular to periplasm) | Nickel [extracellular space] ⇌ Nickel [periplasm] | several | - | k141_24_62 or k141_269_349 or k141_272_131 or k141_282_58 or k141_95_36 | -
NMNtex: NMN transport via diffusion (extracellular to periplasm) | NMN [extracellular space] ⇌ NMN [periplasm] | several | - | k141_24_62 or k141_269_349 or k141_272_131 or k141_282_58 or k141_95_36 | -
NO2tex: Nitrite transport via diffusion (extracellular to periplasm) | Nitrite [extracellular space] ⇌ Nitrite [periplasm] | several | - | k141_24_62 or k141_269_349 or k141_272_131 or k141_282_58 or k141_95_36 | -
NO3tex: Nitrate transport via diffusion (extracellular to periplasm) | Nitrate [extracellular space] ⇌ Nitrate [periplasm] | several | - | k141_24_62 or k141_269_349 or k141_272_131 or k141_282_58 or k141_95_36 | -
NOtex: Nitric oxide transport via diffusion (extracellular to periplasm) | Nitric oxide [extracellular space] ⇌ Nitric oxide [periplasm] | several | - | k141_24_62 or k141_269_349 or k141_272_131 or k141_282_58 or k141_95_36 | -
O2Stex: Superoxide anion transport via diffusion (extracellular to periplasm) | Superoxide anion [extracellular space] ⇌ Superoxide anion [periplasm] | several | - | k141_24_62 or k141_269_349 or k141_272_131 or k141_282_58 or k141_95_36 | -
O2tex: Oxygen transport via diffusion (extracellular to periplasm) | O2 [extracellular space] ⇌ O2 [periplasm] | several | - | k141_24_62 or k141_269_349 or k141_272_131 or k141_282_58 or k141_95_36 (can also be spontaneous) | -
OAAtex: Oxaloacetate transport via diffusion extracellular to periplasm | Oxaloacetate [extracellular space] ⇌ Oxaloacetate [periplasm] | several | 5.3.2.2 | k141_24_62 or k141_272_131 or k141_282_58 or k141_95_36 | -
OCTAtex: Octanoate transport via diffusion (extracellular to periplasm) | Octanoate (n-C8:0) [extracellular space] ⇌ Octanoate (n-C8:0) [periplasm] | several | - | k141_24_62 or k141_269_349 or k141_272_131 or k141_282_58 or k141_95_36 | -
ORNtex: Ornithine transport via diffusion (extracellular to periplasm) | Ornithine [extracellular space] ⇌ Ornithine [periplasm] | several | - | k141_24_62 or k141_269_349 or k141_272_131 or k141_282_58 or k141_95_36 | -
OROTtex: Orotate transport via diffusion (extracellular to periplasm) | Orotate [extracellular space] ⇌ Orotate [periplasm] | several | - | k141_24_62 or k141_269_349 or k141_272_131 or k141_282_58 or k141_95_36 | -
PACALDtex: Phenethylacetaldehyde transport via diffusion (extracellular to periplasm) | Phenylacetaldehyde [extracellular space] ⇌ Phenylacetaldehyde [periplasm] | several | - | k141_24_62 or k141_269_349 or k141_272_131 or k141_282_58 or k141_95_36 | -
PEAMNtex: Phenethylamine transport via diffusion (extracellular to periplasm) | Phenethylamine [extracellular space] ⇌ Phenethylamine [periplasm] | several | - | k141_24_62 or k141_269_349 or k141_272_131 or k141_282_58 or k141_95_36 | -
PEPtex: Phosphoenolpyruvate transport via diffusion extracellular to periplasm | Phosphoenolpyruvate [extracellular space] ⇌ Phosphoenolpyruvate [periplasm] | several | - | k141_24_62 or k141_272_131 or k141_282_58 or k141_95_36 | -
PHEtex: L-phenylalanine transport via diffusion (extracellular to periplasm) | L-Phenylalanine [extracellular space] ⇌ L-Phenylalanine [periplasm] | several | - | k141_24_62 or k141_269_349 or k141_272_131 or k141_282_58 or k141_95_36 | -
PItex: Phosphate transport via diffusion (extracellular to periplasm) | Phosphate [extracellular space] ⇌ Phosphate [periplasm] | several | - | k141_24_62 or k141_269_349 or k141_272_131 or k141_282_58 or k141_95_36 | -
PNTOtex: Pantothenate transport via diffusion (extracellular to periplasm) | (R)-Pantothenate [extracellular space] ⇌ (R)-Pantothenate [periplasm] | several | - | k141_24_62 or k141_269_349 or k141_272_131 or k141_282_58 or k141_95_36 | -
PPALtex: Propanal transport via diffusion (extracellular to periplasm) | Propanal [extracellular space] ⇌ Propanal [periplasm] | several | - | k141_24_62 or k141_269_349 or k141_272_131 or k141_282_58 or k141_95_36 | -
PPAtex: Propionate transport via diffusion | Propionate (n-C3:0) [extracellular space] ⇌ Propionate (n-C3:0) [periplasm] | several | - | k141_24_62 or k141_269_349 or k141_272_131 or k141_282_58 or k141_95_36 | -
PPPNtex: 3-phenylpropionate transport via diffusion (extracellular to periplasm) | Phenylpropanoate [extracellular space] ⇌ Phenylpropanoate [periplasm] | several | - | k141_24_62 or k141_269_349 or k141_272_131 or k141_282_58 or k141_95_36 | -
PPTtex: Phosphonate transport via diffusion (extracellular to periplasm) | Phosphonate [extracellular space] ⇌ Phosphonate [periplasm] | several | - | k141_24_62 or k141_269_349 or k141_272_131 or k141_282_58 or k141_95_36 | -
PROGLYtex: L-Prolinylglycine transport via diffusion (extracellular to periplasm) | L-Prolinylglycine [extracellular space] ⇌ L-Prolinylglycine [periplasm] | several | - | k141_24_62 or k141_269_349 or k141_272_131 or k141_282_58 or k141_95_36 | -
PROtex: L-proline transport via diffusion (extracellular to periplasm) | L-Proline [extracellular space] ⇌ L-Proline [periplasm] | several | - | k141_24_62 or k141_269_349 or k141_272_131 or k141_282_58 or k141_95_36 | -
PSERtex: Phospho-L-serine transport via diffusion (extracellular to periplasm) | O-Phospho-L-serine [extracellular space] ⇌ O-Phospho-L-serine [periplasm] | several | - | k141_24_62 or k141_269_349 or k141_272_131 or k141_282_58 or k141_95_36 | -
PSURItex: Pseudouridine transport via diffusion (extracellular to periplasm) | Pseudouridine [extracellular space] ⇌ Pseudouridine [periplasm] | several | - | k141_24_62 or k141_272_131 or k141_282_58 or k141_95_36 | -
PTRCtex: Putrescine transport via diffusion (extracellular to periplasm) | Putrescine [extracellular space] ⇌ Putrescine [periplasm] | several | - | k141_24_62 or k141_269_349 or k141_272_131 or k141_282_58 or k141_95_36 | -
PYDAMtex: Pyridoxamine transport via diffusion (extracellular) | Pyridoxamine [extracellular space] ⇌ Pyridoxamine [periplasm] | several | - | k141_24_62 or k141_272_131 or k141_282_58 or k141_95_36 | -
PYDXNtex: Pyridoxine transport via diffusion (extracellular) | Pyridoxine [extracellular space] ⇌ Pyridoxine [periplasm] | several | - | k141_24_62 or k141_272_131 or k141_282_58 or k141_95_36 | -
PYDXtex: Pyridoxal transport via diffusion (extracellular) | Pyridoxal [extracellular space] ⇌ Pyridoxal [periplasm] | several | - | k141_24_62 or k141_272_131 or k141_282_58 or k141_95_36 | -
PYRtex: Pyruvate transport via diffusion (extracellular to periplasm) | Pyruvate [extracellular space] ⇌ Pyruvate [periplasm] | several | - | k141_24_62 or k141_269_349 or k141_272_131 or k141_282_58 or k141_95_36 | -
QUIN2tex: Quinate transport via diffusion (extracellular to periplasm) | Quinate [extracellular space] ⇌ Quinate [periplasm] | several | - | k141_24_62 or k141_272_131 or k141_282_58 or k141_95_36 | -
R5Ptex: Ribose 5-phosphate transport via diffusion (extracellular to periplasm) | Alpha-D-Ribose 5-phosphate [extracellular space] ⇌ Alpha-D-Ribose 5-phosphate [periplasm] | several | - | k141_24_62 or k141_269_349 or k141_272_131 or k141_282_58 or k141_95_36 | -
RAFFtex: Raffinose transport transport via diffusion extracellular to periplasm | Raffinose [extracellular space] ⇌ Raffinose [periplasm] | several | - | k141_24_62 or k141_272_131 or k141_282_58 or k141_95_36 | -
RIBtex: Ribose transport via diffusion (extracellular to periplasm) | D-Ribose [extracellular space] ⇌ D-Ribose [periplasm] | several | - | k141_24_62 or k141_269_349 or k141_272_131 or k141_282_58 or k141_95_36 | -
RMNtex: L-rhamnose transport via diffusion (extracellular to periplasm) | L-Rhamnose [extracellular space] ⇌ L-Rhamnose [periplasm] | several | - | k141_24_62 or k141_269_349 or k141_272_131 or k141_282_58 or k141_95_36 | -
SBTtex: D-sorbitol transport via diffusion (extracellular to periplasm) | D-Sorbitol [extracellular space] ⇌ D-Sorbitol [periplasm] | several | - | k141_24_62 or k141_269_349 or k141_272_131 or k141_282_58 or k141_95_36 | -
SELtex: Selenate transport via diffusion (extracellular to periplasm) | Selenate [extracellular space] ⇌ Selenate [periplasm] | several | - | k141_24_62 or k141_272_131 or k141_282_58 or k141_95_36 | -
SERtex: L-serine transport via diffusion (extracellular to periplasm) | L-Serine [extracellular space] ⇌ L-Serine [periplasm] | several | - | k141_24_62 or k141_269_349 or k141_272_131 or k141_282_58 or k141_95_36 | -
SKMtex: Shikimate transport via diffusion (extracellular to periplasm) | Shikimate [extracellular space] ⇌ Shikimate [periplasm] | several | - | k141_24_62 or k141_269_349 or k141_272_131 or k141_282_58 or k141_95_36 | -
SLNTtex: Selenite transport via diffusion (extracellular to periplasm) | Selenite [extracellular space] ⇌ Selenite [periplasm] | several | - | k141_24_62 or k141_272_131 or k141_282_58 or k141_95_36 | -
SO3tex: Sulfite transport via diffusion (extracellular to periplasm) | Sulfite [extracellular space] ⇌ Sulfite [periplasm] | several | - | k141_24_62 or k141_269_349 or k141_272_131 or k141_282_58 or k141_95_36 | -
SO4tex: Sulfate transport via diffusion (extracellular to periplasm) | Sulfate [extracellular space] ⇌ Sulfate [periplasm] | several | - | k141_24_62 or k141_269_349 or k141_272_131 or k141_282_58 or k141_95_36 | -
SPMDtex: Spermidine transport via diffusion (extracellular to periplasm) | Spermidine [extracellular space] ⇌ Spermidine [periplasm] | several | - | k141_24_62 or k141_269_349 or k141_272_131 or k141_282_58 or k141_95_36 | -
SUCCtex: Succinate transport via diffusion (extracellular to periplasm) | Succinate [extracellular space] ⇌ Succinate [periplasm] | several | - | k141_24_62 or k141_269_349 or k141_272_131 or k141_282_58 or k141_95_36 | -
SUCRtex: Sucrose transport transport via diffusion (extracellular to periplasm) | Sucrose [extracellular space] ⇌ Sucrose [periplasm] | several | - | k141_24_62 or k141_272_131 or k141_282_58 or k141_95_36 | -
SUCtpp: Sucrose transport via permease | Sucrose [periplasm] → Sucrose [cytosol] | several | - | k141_189_128 | -
SULFACtex: Sulfoaceate transport via diffusion (extracellular to periplasm) | Sulfoacetate [extracellular space] ⇌ Sulfoacetate [periplasm] | several | - | k141_24_62 or k141_269_349 or k141_272_131 or k141_282_58 or k141_95_36 | -
TAGtex: D Tagatose transport via diffusion extracellular to periplasm | D-Tagatose [extracellular space] ⇌ D-Tagatose [periplasm] | several | - | k141_24_62 or k141_272_131 or k141_282_58 or k141_95_36 | -
TARTRDtex: D-tartrate transport via diffusion (extracellular to periplasm) | D-tartrate [extracellular space] ⇌ D-tartrate [periplasm] | several | - | k141_24_62 or k141_272_131 or k141_282_58 or k141_95_36 | -
TARTRtex: Tartrate transport via diffusion (extracellular to periplasm) | L-tartrate [extracellular space] ⇌ L-tartrate [periplasm] | several | - | k141_24_62 or k141_269_349 or k141_272_131 or k141_282_58 or k141_95_36 | -
TAURtex: Taurine transport via diffusion (extracellular to periplasm) | Taurine [extracellular space] ⇌ Taurine [periplasm] | several | - | k141_24_62 or k141_269_349 or k141_272_131 or k141_282_58 or k141_95_36 | -
TCYNTtex: Thiocyanate transport via diffusion (extracellular to periplasm) | Thiocyanate [extracellular space] ⇌ Thiocyanate [periplasm] | several | - | k141_24_62 or k141_269_349 or k141_272_131 or k141_282_58 or k141_95_36 | -
TETtex: Tetrathionate transport via diffusion extracellular to periplasm | Tetrathionate [extracellular space] ⇌ Tetrathionate [periplasm] | several | - | k141_24_62 or k141_272_131 or k141_282_58 or k141_95_36 | -
THMDtex: Thymidine transport via diffusion (extracellular to periplasm) | Thymidine [extracellular space] ⇌ Thymidine [periplasm] | several | - | k141_24_62 or k141_269_349 or k141_272_131 or k141_282_58 or k141_95_36 | -
THMtex: Thiamine transport via diffusion (extracellular to periplasm) | Thiamin [extracellular space] ⇌ Thiamin [periplasm] | several | - | k141_24_62 or k141_269_349 or k141_272_131 or k141_282_58 or k141_95_36 | -
THRPtex: Phospho-L-threonine transport via diffusion (extracellular to periplasm) | L-Threonine O-3-phosphate [extracellular space] ⇌ L-Threonine O-3-phosphate [periplasm] | several | - | k141_24_62 or k141_269_349 or k141_272_131 or k141_282_58 or k141_95_36 | -
THRtex: L-threonine transport via diffusion (extracellular to periplasm) | L-Threonine [extracellular space] ⇌ L-Threonine [periplasm] | several | - | k141_24_62 or k141_269_349 or k141_272_131 or k141_282_58 or k141_95_36 | -
THYMtex: Thymine transport via diffusion (extracellular to periplasm) | Thymine [extracellular space] ⇌ Thymine [periplasm] | several | - | k141_24_62 or k141_269_349 or k141_272_131 or k141_282_58 or k141_95_36 | -
TMAOtex: Trimethylamine N-oxide transport via diffusion (extracellular to periplasm) | Trimethylamine N-oxide [extracellular space] ⇌ Trimethylamine N-oxide [periplasm] | several | - | k141_24_62 or k141_269_349 or k141_272_131 or k141_282_58 or k141_95_36 | -
TMAtex: Trimethylamine transport via diffusion (extracellular to periplasm) | Trimethylamine [extracellular space] ⇌ Trimethylamine [periplasm] | several | - | k141_24_62 or k141_269_349 or k141_272_131 or k141_282_58 or k141_95_36 | -
TREtex: Trehalose transport via diffusion (extracellular to periplasm) | Trehalose [extracellular space] ⇌ Trehalose [periplasm] | several | - | k141_24_62 or k141_269_349 or k141_272_131 or k141_282_58 or k141_95_36 | -
TRPtex: L-tryptophan transport via diffusion (extracellular to periplasm) | L-Tryptophan [extracellular space] ⇌ L-Tryptophan [periplasm] | several | - | k141_24_62 or k141_269_349 or k141_272_131 or k141_282_58 or k141_95_36 | -
TSULtex: Thiosulfate transport via diffusion (extracellular to periplasm) | Thiosulfate [extracellular space] ⇌ Thiosulfate [periplasm] | several | - | k141_24_62 or k141_269_349 or k141_272_131 or k141_282_58 or k141_95_36 | -
TTRCYCtex: Tetracycline transport via diffusion (extracellular to periplasm) | Tetracycline [extracellular space] ⇌ Tetracycline [periplasm] | several | - | k141_24_62 or k141_272_131 or k141_282_58 or k141_95_36 | -
TYMtex: Tyramine transport via diffusion (extracellular to periplasm) | Tyramine [extracellular space] ⇌ Tyramine [periplasm] | several | - | k141_24_62 or k141_269_349 or k141_272_131 or k141_282_58 or k141_95_36 | -
TYRPtex: Phopho-L-tyrosine transport via diffusion (extracellular to periplasm) | Phosphotyrosine [extracellular space] ⇌ Phosphotyrosine [periplasm] | several | - | k141_24_62 or k141_269_349 or k141_272_131 or k141_282_58 or k141_95_36 | -
TYRtex: L-tyrosine transport via diffusion (extracellular to periplasm) | L-Tyrosine [extracellular space] ⇌ L-Tyrosine [periplasm] | several | - | k141_24_62 or k141_269_349 or k141_272_131 or k141_282_58 or k141_95_36 | -
UACGAMtex: UDP-N-acetyl-D-glucosamine transport via diffusion (extracellular to periplasm) | UDP-N-acetyl-D-glucosamine [extracellular space] ⇌ UDP-N-acetyl-D-glucosamine [periplasm] | several | - | k141_24_62 or k141_269_349 or k141_272_131 or k141_282_58 or k141_95_36 | -
UDPACGALtex: UDP-N-acetyl-D-galactosamine transport via diffusion (extracellular to periplasm) | UDP-N-acetyl-D-galactosamine [extracellular space] ⇌ UDP-N-acetyl-D-galactosamine [periplasm] | several | - | k141_24_62 or k141_269_349 or k141_272_131 or k141_282_58 or k141_95_36 | -
UDPGALtex: UDPgalactose transport via diffusion (extracellular to periplasm) | UDPgalactose [extracellular space] ⇌ UDPgalactose [periplasm] | several | - | k141_24_62 or k141_269_349 or k141_272_131 or k141_282_58 or k141_95_36 | -
UDPGLCURtex: UDP-D-glucuronate transport via diffusion (extracellular to periplasm) | UDP-D-glucuronate [extracellular space] ⇌ UDP-D-glucuronate [periplasm] | several | - | k141_24_62 or k141_269_349 or k141_272_131 or k141_282_58 or k141_95_36 | -
UDPGtex: UDPglucose transport via diffusion (extracellular to periplasm) | UDPglucose [extracellular space] ⇌ UDPglucose [periplasm] | several | - | k141_24_62 or k141_269_349 or k141_272_131 or k141_282_58 or k141_95_36 | -
UMPtex: UMP transport via diffusion (extracellular to periplasm) | UMP [extracellular space] ⇌ UMP [periplasm] | several | - | k141_24_62 or k141_269_349 or k141_272_131 or k141_282_58 or k141_95_36 | -
URATEtex: Uric acid transport | Urate [extracellular space] ⇌ Urate [periplasm] | several | - | k141_24_62 or k141_272_131 or k141_282_58 or k141_95_36 | -
URAtex: Uracil transport via diffusion (extracellular to periplasm) | Uracil [extracellular space] ⇌ Uracil [periplasm] | several | - | k141_24_62 or k141_269_349 or k141_272_131 or k141_282_58 or k141_95_36 | -
UREAtex: Urea transport via diffusion (extracellular to periplasm) | Urea [extracellular space] ⇌ Urea [periplasm] | several | - | k141_24_62 or k141_269_349 or k141_272_131 or k141_282_58 or k141_95_36 | -
VALtex: L-valine transport via diffusion (extracellular to periplasm) | L-Valine [extracellular space] ⇌ L-Valine [periplasm] | several | - | k141_24_62 or k141_269_349 or k141_272_131 or k141_282_58 or k141_95_36 | -
XANtex: Xanthine transport via diffusion (extracellular to periplasm) | Xanthine [extracellular space] ⇌ Xanthine [periplasm] | several | - | k141_24_62 or k141_269_349 or k141_272_131 or k141_282_58 or k141_95_36 | -
XMPtex: XMP transport via diffusion (extracellular to periplasm) | Xanthosine 5'-phosphate [extracellular space] ⇌ Xanthosine 5'-phosphate [periplasm] | several | - | k141_24_62 or k141_269_349 or k141_272_131 or k141_282_58 or k141_95_36 | -
XTSNtex: Xanthosine transport via diffusion (extracellular to periplasm) | Xanthosine [extracellular space] ⇌ Xanthosine [periplasm] | several | - | k141_24_62 or k141_269_349 or k141_272_131 or k141_282_58 or k141_95_36 | -
XYLUtex: L-xylulose transport via diffusion (extracellular to periplasm) | L-Xylulose [extracellular space] ⇌ L-Xylulose [periplasm] | several | - | k141_24_62 or k141_269_349 or k141_272_131 or k141_282_58 or k141_95_36 | -
XYLtex: D-xylose transport via diffusion (extracellular to periplasm) | D-Xylose [extracellular space] ⇌ D-Xylose [periplasm] | several | - | k141_24_62 or k141_269_349 or k141_272_131 or k141_282_58 or k141_95_36 | -
Zn2tex: Zinc (Zn+2) transport via diffusion (extracellular to periplasm) | Zinc [extracellular space] ⇌ Zinc [periplasm] | several | - | k141_24_62 or k141_269_349 or k141_272_131 or k141_282_58 or k141_95_36 | -